Nitrogen metabolism in Escherichia coli KTE208
Subsystem of AGORA2 Escherichia coli KTE208, a genome-scale metabolic model of Escherichia coli KTE208, version 2.01. It holds 4 reactions and 4 genes.

reaction | equation | compartment | EC | gene rule | PMID
HAMNOR: NADH:hydroxylamine oxidoreductase | H2O + NAD+ + Ammonium <=> 2 H+ + Hydroxylamine + NADH | cytosol | - | WP_000458817.1 or A15Q_RS18525 | -
NODOx: nitric oxide dioxygenase | NADH + 2 Nitric oxide + 2 O2 => H+ + NAD+ + 2 Nitrate | cytosol | 1.14.12.17 | 1181754.3.3053_88.peg | -
NODOy: nitric oxide dioxygenase | NADPH + 2 Nitric oxide + 2 O2 => H+ + NADP+ + 2 Nitrate | cytosol | 1.14.12.17 | 1181754.3.3053_88.peg | -
UGLYCH: Ureidoglycolate hydrolase | H2O + 2 H+ + (-)-Ureidoglycolate => CO2 + glyoxylate + 2 Ammonium | cytosol | 3.5.3.19 | A15Q_RS20810 | -

Genes: WP_000458817.1, A15Q_RS18525, 1181754.3.3053_88.peg, A15Q_RS20810